F_prausnitzii_A2165 (cumbof/muODE): N-acetylglucosamine degradation I
Organism: an organism or community that the file does not name
4 reactions and 2 genes.

reaction | equation | compartment | EC | gene rule | PMID
rxn01484_c0: N-Acetyl-D-glucosamine-6-phosphate amidohydrolase | H2O + N-Acetyl-D-glucosamine 6-phosphate -> Acetate + D-Glucosamine phosphate | cytosol | 3.5.1.25 | CP022479_1_1605 | -
rxn03504_c0: N-Acetyl-D-galactosamine 6-phosphate amidohydrolase | H2O + N-Acetyl-D-galactosamine 6-phosphate <-> Acetate + D-Galactosamine 6-phosphate | cytosol | 3.5.1.25 | CP022479_1_1605 | -
rxn00552_c0: D-glucosamine-6-phosphate aminohydrolase (ketol isomerizing) | H2O + D-Glucosamine phosphate -> NH3 + D-fructose-6-phosphate | cytosol | 3.5.99.6 | CP022479_1_1606 | -
rxn15061_c0: D-glucosamine-6-phosphate aminohydrolase (ketol isomerizing) | H2O + D-Glucosamine phosphate -> NH3 + 6-O-phosphonato-beta-D-fructofuranose | cytosol | 3.5.99.6 | CP022479_1_1606 | -